Cardiolipin Biosynthesis CL(12:0/i-16:0/i-19:0/i-21:0) (SMP0194356)

Organism: Homo sapiens
Category: Metabolite Pathway / Metabolic

Summary
Cardiolipin (CL) is an important component of the inner mitochondrial membrane where it constitutes about 20% of the total lipid composition. It is essential for the optimal function of numerous enzymes that are involved in mitochondrial energy metabolism (Wikipedia). Cardiolipin biosynthesis occurs mainly in the mitochondria, but there also exists an alternative synthesis route for CDP-diacylglycerol that takes place in the endoplasmic reticulum. This second route may supplement this pathway. All membrane-localized enzymes are coloured dark green in the image. First, dihydroxyacetone phosphate (or glycerone phosphate) from glycolysis is used by the cytosolic enzyme glycerol-3-phosphate dehydrogenase [NAD(+)] to synthesize sn-glycerol 3-phosphate. Second, the mitochondrial outer membrane enzyme glycerol-3-phosphate acyltransferase esterifies an acyl-group to the sn-1 position of sn-glycerol 3-phosphate to form 1-acyl-sn-glycerol 3-phosphate (lysophosphatidic acid or LPA). Third, the enzyme 1-acyl-sn-glycerol-3-phosphate acyltransferase converts LPA into phosphatidic acid (PA or 1,2-diacyl-sn-glycerol 3-phosphate) by esterifying an acyl-group to the sn-2 position of the glycerol backbone. PA is then transferred to the inner mitochondrial membrane to continue cardiolipin synthesis. Fourth, magnesium-dependent phosphatidate cytidylyltransferase catalyzes the conversion of PA into CDP-diacylglycerol. Fifth, CDP-diacylglycerol--glycerol-3-phosphate 3-phosphatidyltransferase synthesizes phosphatidylglycerophosphate (PGP). Sixth, phosphatidylglycerophosphatase and protein-tyrosine phosphatase dephosphorylates PGP to form phosphatidylglycerol (PG). Last, cardiolipin synthase catalyzes the synthesis of cardiolipin by transferring a phosphatidyl group from a second CDP-diacylglycerol to PG. It requires a divalent metal cation cofactor.

Reactions among these elements
1. Dihydroxyacetone phosphate + NADH => Glycerol 3-phosphate + NAD; catalysed by Glycerol-3-phosphate dehydrogenase [NAD(+)], cytoplasmic (GPD1)
2. Lauroyl-CoA + Glycerol 3-phosphate => Coenzyme A + LysoPA(12:0/0:0); catalysed by Glycerol-3-phosphate acyltransferase (GPAM), glycerol-3-phosphate acyltransferase

Proteins
Glycerol-3-phosphate dehydrogenase [NAD(+)], cytoplasmic (GPD1, P21695); 1-Acyl-sn-glycerol-3-phosphate acyltransferase epsilon (AGPAT5, Q9NUQ2); Phosphatidate cytidylyltransferase 2 (CDS2, O95674); CDP-diacylglycerol--glycerol-3-phosphate 3-phosphatidyltransferase, mitochondrial (PGS1, Q32NB8); Phosphatidylglycerophosphatase and protein-tyrosine phosphatase 1 (PTPMT1, Q8WUK0); Cardiolipin synthase (CRLS1, Q9UJA2); Glycerol-3-phosphate acyltransferase

Genes in the diagram
GPAM

Metabolites
CDP-DG(i-19:0/i-21:0); Coenzyme A; Cytidine monophosphate; Cytidine triphosphate; Dihydroxyacetone phosphate; Glycerol 3-phosphate; Hydrogen Ion; Isohexadecanoyl-CoA; Lauroyl-CoA; LysoPA(12:0/0:0); NAD; NADH; PG(16:0/16:0); Phosphate; Pyrophosphate; Water

References
PMID 16678169, PMID 21173190, PMID 22409430, PMID 18238778, PMID 16460752, PMID 24549054, PMID 7772607, PMID 14702039, PMID 17974005